One subsystem of NT5038 (franciscozorrilla/melanie_screen_GEMs), a genome-scale metabolic model of an organism or community that the file does not name: 36 reactions and 21 genes.
The model file names no subsystems; reactions are grouped by the subsystem or pathway that their identifiers have in BiGG, VMH, KEGG or MetaCyc, so a group may be only a fragment of its pathway.

- Acetaldehyde [extracellular space] <=> Acetaldehyde [cytosol]. Acetaldehyde reversible transport, spontaneous (no gene).
- Phosphoenolpyruvate [cytosol] + N-Acetyl-D-mannosamine [extracellular space] => N-Acetyl-D-mannosamine 6-phosphate [cytosol] + Pyruvate [cytosol]. N-acetyl-D-mannosamine transport via PTS, encoded by NZ_LR793266_1_249 and NZ_LR793266_1_250 and NZ_LR793266_1_251.
- L-Alanine [extracellular space] + Sodium [extracellular space] => L-Alanine [cytosol] + Sodium [cytosol]. Alanine-Sodium symporter, encoded by NZ_LR793266_1_927.
- L-Arginine [extracellular space] + H+ [extracellular space] => L-Arginine [cytosol] + H+ [cytosol]. L arganine reversible transport via proton symport, encoded by NZ_LR793266_1_1181 or NZ_LR793266_1_492.
- Benzoate [extracellular space] <=> Benzoate [cytosol]. Benzoate transport (diffusion), spontaneous (no gene).
- Choline [extracellular space] + H+ [extracellular space] <=> Choline [cytosol] + H+ [cytosol]. Choline transport via proton symport, no gene assigned.
- Succinate [cytosol] + Citrate [extracellular space] => Citrate [cytosol] + Succinate [extracellular space]. Citrate transport via succinate antiport, no gene assigned.
- CO2 [extracellular space] <=> CO2 [cytosol]. CO2 transporter via diffusion, spontaneous (no gene).
- Gamma-butyrobetaine [cytosol] + L-Carnitine [extracellular space] => L-Carnitine [cytosol] + Gamma-butyrobetaine [extracellular space]. Carnitine/butyrobetaine antiporter, no gene assigned.
- ATP [cytosol] + H2O [cytosol] + Meso-2,6-Diaminoheptanedioate [extracellular space] => Meso-2,6-Diaminoheptanedioate [cytosol] + ADP [cytosol] + H+ [cytosol] + Phosphate [cytosol]. M-diaminopimelic acid ABC transport, no gene assigned.
- ATP [cytosol] + H2O [cytosol] + Deoxyribose [extracellular space] => ADP [cytosol] + H+ [cytosol] + Phosphate [cytosol] + Deoxyribose [cytosol]. Deoxyribose transport via ABC system, encoded by NZ_LR793266_1_1056 and NZ_LR793266_1_148.
- Phosphoenolpyruvate [cytosol] + D-Fructose [extracellular space] => D-Fructose 6-phosphate [cytosol] + Pyruvate [cytosol]. Fructose transport via PEP:Pyr PTS (f6p generating), encoded by NZ_LR793266_1_249 and NZ_LR793266_1_250 and NZ_LR793266_1_251.
- Glycolate [extracellular space] + H+ [extracellular space] <=> Glycolate [cytosol] + H+ [cytosol]. Glycolate transport via proton symport, reversible, no gene assigned.
- Glycerol [cytosol] <=> Glycerol [extracellular space]. Glycerol transport via channel, encoded by NZ_LR793266_1_1567.
- Glycine [extracellular space] + H+ [extracellular space] <=> Glycine [cytosol] + H+ [cytosol]. Glycine reversible transport via proton symport, encoded by NZ_LR793266_1_420.
- Guanine [extracellular space] + H+ [extracellular space] => Guanine [cytosol] + H+ [cytosol]. Guanine reversible transport via proton symport, encoded by NZ_LR793266_1_258.
- H2O [extracellular space] <=> H2O [cytosol]. H2O transport via diffusion, spontaneous (no gene).
- Hydrogen sulfide [extracellular space] <=> Hydrogen sulfide [cytosol]. H2St, spontaneous (no gene).
- H+ [extracellular space] + Hypoxanthine [extracellular space] => H+ [cytosol] + Hypoxanthine [cytosol]. Hypoxanthine reversible transport via proton symport, encoded by NZ_LR793266_1_258.
- H+ [extracellular space] + Potassium [extracellular space] => H+ [cytosol] + Potassium [cytosol]. Potassium reversible transport  via proton symport, encoded by NZ_LR793266_1_210 or NZ_LR793266_1_236 or NZ_LR793266_1_237.
- H+ [extracellular space] + Lactose [extracellular space] <=> H+ [cytosol] + Lactose [cytosol]. Lactose transport via proton symport, no gene assigned.
- ATP [cytosol] + H2O [cytosol] + Maltopentaose [extracellular space] => ADP [cytosol] + H+ [cytosol] + Maltopentaose [cytosol] + Phosphate [cytosol]. Maltopentaose transport via ABC system, encoded by NZ_LR793266_1_953.
- ATP [cytosol] + H2O [cytosol] + Maltotetraose [extracellular space] => ADP [cytosol] + H+ [cytosol] + Maltotetraose [cytosol] + Phosphate [cytosol]. Maltotetraose transport via ABC system (EC 3.6.3), encoded by NZ_LR793266_1_953.
- H+ [extracellular space] + Melibiose [extracellular space] => H+ [cytosol] + Melibiose [cytosol]. Melibiose transport in via symport, encoded by NZ_LR793266_1_1212.
- Sodium [cytosol] + H+ [extracellular space] => H+ [cytosol] + Sodium [extracellular space]. Sodium proton antiporter  HNA is 11, encoded by NZ_LR793266_1_1545.
- 2 Sodium [cytosol] + 3 H+ [extracellular space] => 3 H+ [cytosol] + 2 Sodium [extracellular space]. Sodium proton antiporter (H:NA is 1.5), encoded by NZ_LR793266_1_1545.
- Ammonium [extracellular space] <=> Ammonium [cytosol]. Ammonia reversible transport, encoded by NZ_LR793266_1_408 (can also be spontaneous).
- NMN [extracellular space] => NMN [cytosol]. NMN permease, no gene assigned.
- H2O [cytosol] + NMN [extracellular space] => H+ [cytosol] + Nicotinamide [cytosol] + Alpha-D-Ribose 5-phosphate [cytosol]. NMN transport via NMN glycohydrolase (EC 3.2.2.14), no gene assigned.
- O2 [extracellular space] <=> O2 [cytosol]. O2 transport  diffusion, spontaneous (no gene).
- H+ [extracellular space] + (R)-Pantothenate [extracellular space] <=> H+ [cytosol] + (R)-Pantothenate [cytosol]. Pantothenate reversible transport via proton symport, no gene assigned.
- Ornithine [cytosol] + Putrescine [extracellular space] <=> Putrescine [cytosol] + Ornithine [extracellular space]. Putrescine/ornithine antiporter, no gene assigned.
- Sodium [extracellular space] + L-Serine [extracellular space] => Sodium [cytosol] + L-Serine [cytosol]. L-serine via sodium symport, encoded by NZ_LR793266_1_235.
- Spermidine [cytosol] + H+ [extracellular space] => H+ [cytosol] + Spermidine [extracellular space]. Spermidine transport out via proton antiport, encoded by NZ_LR793266_1_529.
- Sodium [extracellular space] + L-Threonine [extracellular space] => Sodium [cytosol] + L-Threonine [cytosol]. L-threonine  via sodium symport, encoded by NZ_LR793266_1_235.
- Urea [extracellular space] <=> Urea [cytosol]. Urea transport via facilitate diffusion, encoded by NZ_LR793266_1_219.

Subsystem: Transport, extracellular